One subsystem of EcuniculiEC1 (maureencarey/paradigm), a genome-scale metabolic model of an organism or community that the file does not name: 3 reactions and 2 genes.
The model file names no subsystems; reactions are grouped by the subsystem or pathway that their identifiers have in BiGG, VMH, KEGG or MetaCyc, so a group may be only a fragment of its pathway.

reaction | equation | compartment | EC | gene rule | PMID
Dolichyl phosphate mannose  protein mannosyltransferase  endoplasmic reticular | Dolichyl phosphate D mannose → Dolichol phosphate C15H27O4P + H+ + Mannan | cytoplasm | - | (AEWD_021280-t26_1-p1 and AEWD_021280-t26_1-p1) or AEWD_021280-t26_1-p1 | -
Glycolipid 1 2 alpha D mannosyltransferase  Golgi apparatus | GDP-D-mannose [cytoplasm] + alpha D mannosyl 2 beta D mannosyl diacetylchitobiosyldiphosphodolichol [golgi apparatus] → GDP [cytoplasm] + H+ [cytoplasm] + alpha D mannosyl 3 beta D mannosyl diacetylchitodiphosphodolichol [golgi apparatus] | several | 2.4.1.131 | AEWD_041090-t26_1-p1 | -
Glycolipid 1 2 alpha D mannosyltransferase  Golgi apparatus | GDP-D-mannose [cytoplasm] + alpha D mannosyl 3 beta D mannosyl diacetylchitodiphosphodolichol [golgi apparatus] → GDP [cytoplasm] + H+ [cytoplasm] + alpha D Mannosyl 4 beta D mannosyl diacetylchitobiosyldiphosphodolichol [golgi apparatus] | several | 2.4.1.131 | AEWD_041090-t26_1-p1 | -

Genes: AEWD_041090-t26_1-p1, AEWD_021280-t26_1-p1

Subsystem: Glycoprotein Metabolism